One subsystem of EMBL GEMs Parabacteroides johnsonii CL02T12C29, a genome-scale metabolic model of Parabacteroides johnsonii CL02T12C29: 19 reactions and 18 genes.
The model file names no subsystems; reactions are grouped by the subsystem or pathway that their identifiers have in BiGG, VMH, KEGG or MetaCyc, so a group may be only a fragment of its pathway.

- ATP [cytosol] + H2O [cytosol] + Calcium [extracellular space] => ADP [cytosol] + Calcium [cytosol] + H+ [cytosol] + Phosphate [cytosol]. Calcium transport via ABC system (EC 3.6.3.8), encoded by WP_008156904.1.
- 2 H+ [cytosol] + 0.5 O2 [cytosol] + Ubiquinol-8 [cytosol] => H2O [cytosol] + Ubiquinone-8 [cytosol] + 2 H+ [periplasm]. Cytochrome oxidase bd (ubiquinol-8: 2 protons) (periplasm), encoded by WP_008156617.1 and WP_085979742.1.
- 2 H+ [cytosol] + H2 [cytosol] + Ubiquinone-8 [cytosol] => Ubiquinol-8 [cytosol] + 2 H+ [extracellular space]. Hydrogenase (ubiquinone-8: 2 protons), encoded by WP_008157834.1 and WP_008157836.1 and WP_008157837.1.
- 2 H+ [cytosol] + H2 [cytosol] + Ubiquinone-8 [cytosol] => Ubiquinol-8 [cytosol] + 2 H+ [periplasm]. Hydrogenase (ubiquinone-8: 2 protons) (periplasm), encoded by WP_008157834.1 and WP_008157836.1 and WP_008157837.1.
- L-Lactate + Ubiquinone-8 => Pyruvate + Ubiquinol-8 in the cytosol. L-Lactate dehydrogenase (ubiquinone) (EC 1.1.2.3), encoded by WP_008149151.1 and WP_008157286.1 and WP_008157287.1.
- H+ + Nicotinamide adenine dinucleotide - reduced + Ubiquinone-8 => Nicotinamide adenine dinucleotide + Ubiquinol-8 in the cytosol. NADH dehydrogenase (ubiquinone-8 ), encoded by WP_008154035.1 or WP_008154496.1.
- H+ + Nicotinamide adenine dinucleotide phosphate - reduced + Ubiquinone-8 => Nicotinamide adenine dinucleotide phosphate + Ubiquinol-8 in the cytosol. NADPH Quinone Reductase (Ubiquinone-8), encoded by WP_008156988.1.
- Nicotinamide adenine dinucleotide + Nicotinamide adenine dinucleotide phosphate - reduced => Nicotinamide adenine dinucleotide - reduced + Nicotinamide adenine dinucleotide phosphate in the cytosol. NAD transhydrogenase (EC 1.6.1.3), encoded by WP_008155931.1.
- H+ + Nicotinamide adenine dinucleotide phosphate - reduced + Oxidized thioredoxin => Nicotinamide adenine dinucleotide phosphate + Reduced thioredoxin in the cytosol. Thioredoxin reductase (NADPH) (EC 1.8.1.9), encoded by WP_008149296.1 or WP_008155089.1 or WP_008155571.1 or WP_008156815.1 or (WP_005637649.1 and WP_008155089.1) or (WP_008149296.1 and WP_008155089.1).
- 2 H+ [cytosol] + Menaquinol 8 [cytosol] + 0.5 O2 [cytosol] => H2O [cytosol] + Menaquinone 8 [cytosol] + 2 H+ [periplasm]. Cytochrome oxidase bd (menaquinol-8: 2 protons) (periplasm), encoded by WP_008156617.1 and WP_085979742.1.
- 2 H+ [cytosol] + H2 [cytosol] + Menaquinone 8 [cytosol] => Menaquinol 8 [cytosol] + 2 H+ [periplasm]. Hydrogenase (menaquinone8: 2 protons) (periplasm), encoded by WP_008157834.1 and WP_008157836.1 and WP_008157837.1.
- L-Lactate + Menaquinone 8 => Menaquinol 8 + Pyruvate in the cytosol. L-Lactate dehydrogenase (menaquinone) (EC 1.1.2.3), encoded by WP_008149151.1 and WP_008157286.1 and WP_008157287.1.
- H+ + Menaquinone 8 + Nicotinamide adenine dinucleotide - reduced => Menaquinol 8 + Nicotinamide adenine dinucleotide in the cytosol. NADH dehydrogenase (menaquinone-8 & 0 protons), encoded by WP_008154035.1 or WP_008154496.1.
- H+ + Menaquinone 8 + Nicotinamide adenine dinucleotide phosphate - reduced => Menaquinol 8 + Nicotinamide adenine dinucleotide phosphate in the cytosol. NADPH Quinone Reductase (Menaquinone-8), encoded by WP_008156988.1.
- 2-Demethylmenaquinone 8 [cytosol] + 2 H+ [cytosol] + H2 [cytosol] => 2-Demethylmenaquinol 8 [cytosol] + 2 H+ [extracellular space]. Hydrogenase (Demethylmenaquinone-8: 2 protons) (EC 1.18.99.1), encoded by WP_008157834.1 and WP_008157836.1 and WP_008157837.1.
- 2-Demethylmenaquinol 8 [cytosol] + H+ [extracellular space] + Trimethylamine N-oxide [extracellular space] => 2-Demethylmenaquinone 8 [cytosol] + H2O [extracellular space] + Trimethylamine [extracellular space]. Trimethylamine N-oxide reductase (demethylmenaquinol 8), no gene assigned.
- 2-Demethylmenaquinone 8 [cytosol] + 2 H+ [cytosol] + H2 [cytosol] => 2-Demethylmenaquinol 8 [cytosol] + 2 H+ [periplasm]. Hydrogenase (Demethylmenaquinone-8: 2 protons) (periplasm) (EC 1.18.99.1), encoded by WP_008157834.1 and WP_008157836.1 and WP_008157837.1.
- 2-Demethylmenaquinone 8 + H+ + Nicotinamide adenine dinucleotide - reduced => 2-Demethylmenaquinol 8 + Nicotinamide adenine dinucleotide in the cytosol. NADH dehydrogenase (demethylmenaquinone-8 & 0 protons), encoded by WP_008154035.1 or WP_008154496.1.
- 2-Demethylmenaquinone 8 + H+ + Nicotinamide adenine dinucleotide phosphate - reduced => 2-Demethylmenaquinol 8 + Nicotinamide adenine dinucleotide phosphate in the cytosol. NADPH Quinone Reductase (2-Demethylmenaquinone-8), encoded by WP_008156988.1.

Subsystem: Oxidative Phosphorylation